One subsystem of AGORA2 Comamonas testosteroni ATCC 11996, a genome-scale metabolic model of Comamonas testosteroni ATCC 11996, version 2.01: 5 reactions and 6 genes.

- L-alanine + proton + Pimeloyl-CoA <-> 8-Amino-7-oxononanoate + Carbon dioxide + Coenzyme A in the cytosol. 8-amino-7-oxononanoate synthase (EC 2.3.1.47), encoded by CTATCC11996_RS00355. MetaNetX MNXR733.
- 8-Amino-7-oxononanoate + S-Adenosyl-L-methionine <-> S-Adenosyl-4-methylthio-2-oxobutanoate + 7,8-Diaminononanoate in the cytosol. adenosylmethionine-8-amino-7-oxononanoate transaminase (EC 2.6.1.62), encoded by CTATCC11996_RS00365. MetaNetX MNXR700.
- ATP + Carbon dioxide + 7,8-Diaminononanoate -> ADP + Dethiobiotin + 3 proton + hydrogenphosphate in the cytosol. dethiobiotin synthase (EC 6.3.3.3), encoded by CTATCC11996_RS00360. MetaNetX MNXR1455.
- S-Adenosyl-L-methionine + Dethiobiotin + Sulfur -> Biotin + 5-Deoxyadenosine + proton + L-methionine in the cytosol. Biotin synthase (EC 2.8.1.6), encoded by CTATCC11996_RS00370. MetaNetX MNXR81823.
- Holocarboxylase (biotin covalent bound to Lys residue of apoC) + ATP + Bicarbonate -> ADP + Carboxybiotin-carboxyl-carrier protein + proton + hydrogenphosphate in the cytosol. biotin-carboxyl-carrier-protein:carbon-dioxide ligase (ADP-forming), encoded by CTATCC11996_RS22905 and unknown genes and CTATCC11996_RS22900.

Genes: CTATCC11996_RS00365, CTATCC11996_RS00355, CTATCC11996_RS22905, CTATCC11996_RS22900, CTATCC11996_RS00370, CTATCC11996_RS00360

Subsystem: Biotin metabolism